Carbon fixation in photosynthetic organisms in Prevotella nigrescens
Subsystem of 28133.90 (emmamglass/PATHGENN), a genome-scale metabolic model of Prevotella nigrescens. It holds 3 reactions and 2 genes.
The model file names no subsystems; reactions are grouped by the subsystem or pathway that their identifiers have in BiGG, VMH, KEGG or MetaCyc, so a group may be only a fragment of its pathway.
Gene identifiers with a prefix, such as pit:PIN17_A1360, appear to be sequence matches in KEGG and can belong to other species.

reaction | equation | compartment | EC | gene rule | PMID
rxn31366_c: Transketolase, Putative | D-fructose-6-phosphate + Glyceraldehyde3-phosphate <-> D-Xylulose5-phosphate + D-Erythrose4-phosphate | cytosol | 2.2.1.1 | pit:PIN17_A1360 | -
rxn31868_c: Sedoheptulose 1,7-Bisphosphate D-Glyceraldehyde-3-Phosphate-Lyase | D-Erythrose4-phosphate + Glycerone-phosphate <-> Sedoheptulose 1,7-bisphosphate | cytosol | 4.1.2.-, 4.1.2.13 | pit:PIN17_A1057 | -
rxn01345_c: Sedoheptulose 1,7-bisphosphate 1-phosphohydrolase | H2O + Sedoheptulose 1,7-bisphosphate -> Phosphate + Sedoheptulose7-phosphate | cytosol | 3.1.3.11, 3.1.3.37 | - | -